One subsystem of NT5004 (franciscozorrilla/melanie_screen_GEMs), a genome-scale metabolic model of an organism or community that the file does not name: 8 reactions and 6 genes.
The model file names no subsystems; reactions are grouped by the subsystem or pathway that their identifiers have in BiGG, VMH, KEGG or MetaCyc, so a group may be only a fragment of its pathway.

1. L-alanine dehydrogenase, EC 1.4.1.1
   L-Alanine + H2O + Nicotinamide adenine dinucleotide → H+ + Nicotinamide adenine dinucleotide - reduced + Ammonium + Pyruvate  (cytosol)
   Genes: NZ_CP040530_1_4289

2. Carboxyspermidine dehydrogenase, EC 1.5.1.43
   L-Aspartate 4-semialdehyde + H+ + Nicotinamide adenine dinucleotide phosphate - reduced + Putrescine → H2O + Nicotinamide adenine dinucleotide phosphate + Carboxyspermidine  (cytosol)
   Genes: NZ_CP040530_1_2520

3. Carboxynorspermidine decarboxylase, EC 4.1.1.96
   H+ + Carboxyspermidine → CO2 + Spermidine  (cytosol)
   Genes: NZ_CP040530_1_3391

4. LL-diaminopimelate aminotransferase, EC 2.6.1.83
   LL-2,6-Diaminoheptanedioate + 2-Oxoglutarate → L-Glutamate + H+ + H2O + 2,3,4,5-Tetrahydrodipicolinate  (cytosol)
   Genes: NZ_CP040530_1_3253

5. Phenylacetate-CoA ligase (hydroxyphenylacetate), EC 6.2.1.-
   ATP + Coenzyme A + 4-Hydroxyphenylacetate → AMP + Diphosphate + 4 Hydroxyphenylacetyl CoA C29H42N7O18P3S  (cytosol)
   Genes: NZ_CP040530_1_3278

6. Phenylacetate-CoA ligase (indoleacetate)
   ATP + Coenzyme A + Indole 3 acetate → AMP + Diphosphate + S-2-(indol-3-yl)acetyl-CoA  (cytosol)
   Genes: NZ_CP040530_1_3278

7. PUTA3, EC 1.2.1.88
   L-Glutamate 5-semialdehyde + H2O + Nicotinamide adenine dinucleotide → L-Glutamate + 2 H+ + Nicotinamide adenine dinucleotide - reduced  (cytosol)
   Genes: NZ_CP040530_1_990

8. Phosphoserine:homoserine phosphotransferase
   L-Homoserine + O-Phospho-L-serine → O-Phospho-L-homoserine + L-Serine  (cytosol)

Subsystem: Amino Acid Metabolism